Pathway: Novobiocin biosynthesis - Burkholderia mallei BMQ
KEGG pathway bmaq00401
Organism: Burkholderia mallei BMQ (Prokaryotes > Bacteria > Betaproteobacteria > Burkholderia)
Genes are placed on KEGG's reference pathway by orthology. The organism may not use every step.
Class: Metabolism > Biosynthesis of other secondary metabolites

Reactions
L-Tyrosine <=> 3-(4-Hydroxyphenyl)pyruvate. L-Tyrosine + 2-Oxoglutarate <=> 3-(4-Hydroxyphenyl)pyruvate + L-Glutamate (R00734, EC 2.6.1.57, 2.6.1.9). Catalysed by histidinol-phosphate aminotransferase: hisC (DM76_1207), hisC (DM76_1049); aromatic-amino-acid transaminase: tyrB (DM76_3719), DM76_4837.
